Vitamin B12 metabolism in Escherichia coli DEC8A
Subsystem of AGORA2 Escherichia coli DEC8A, a genome-scale metabolic model of Escherichia coli DEC8A, version 2.01. It holds 21 reactions and 14 genes.

reaction | equation | compartment | EC | gene rule | PMID
adenosylcobinamide amidohydrolase | adenosyl-cobyric acid + 1-Aminopropan-2-ol ⇌ Adenosyl cobinamide + Water | cytosol | 3.5.1.90 | WP_001307158.1 | -
Adenosyl cobinamide kinase | Adenosyl cobinamide + ATP → Adenosyl cobinamide phosphate + ADP + proton | cytosol | 2.7.1.156 | ECDEC8A_RS0127120 or (WP_000951783.1 or ECDEC8A_RS25205) | -
Adenosyl cobinamide phosphate guanyltransferase | Adenosyl cobinamide phosphate + GTP + proton → Adenosine-GDP-cobinamide + Diphosphate | cytosol | 2.7.1.156 | 868170.3.2435_35.peg | -
Adenosylcobalamin 5-phosphate synthase | Adenosine-GDP-cobinamide + N1-(alpha-D-ribosyl)-5,6-dimethylbenzimidazole → Adenosylcobalamin + GMP + proton | cytosol | 3.1.3.73 | 868170.3.2434_37.peg | -
cob(I)alamin adenosyltransferase | ATP + Cob(I)alamin + proton ⇌ Adenosylcobalamin + triphosphate(5-) | cytosol | 2.5.1.17 | - | -
Cobinamide adenyltransferase | ATP + Cobinamide + proton ⇌ Adenosyl cobinamide + triphosphate(5-) | cytosol | 2.5.1.17 | - | -
Adenosyl cobinamide kinase (GTP) | Adenosyl cobinamide + GTP → Adenosyl cobinamide phosphate + GDP + proton | cytosol | 2.7.1.156 | ECDEC8A_RS0127120 or (WP_000951783.1 or ECDEC8A_RS25205) | -
adenosylcobinamide-phosphate synthase | adenosyl-cobyric acid + 1-Aminopropan-2-ol + ATP → Adenosyl cobinamide + ADP + proton + hydrogenphosphate | cytosol | 6.3.1.10 | 868170.3.1352.peg | -
adenosylcobinamide-phosphate synthase | adenosyl-cobyric acid + D-1-Aminopropan-2-ol O-phosphate + ATP → Adenosyl cobinamide phosphate + ADP + proton + hydrogenphosphate | cytosol | 6.3.1.10 | 868170.3.1352.peg | -
precorrin-4 C11-methyltransferase | S-Adenosyl-L-methionine + cobalt-precorrin 4 → S-Adenosyl-L-homocysteine + cobalt-precorrin 5 + proton | cytosol | 2.1.1.133 | - | -
S adenosyl L methionine precorrin 1 C methyltransferase | S-Adenosyl-L-methionine + Precorrin 1 ⇌ S-Adenosyl-L-homocysteine + dihydrosirohydrochlorin | cytosol | - | ECDEC8A_RS08190 | -
S adenosyl L methionine uroporphyrinogen III C methyltransferase | S-Adenosyl-L-methionine + Uroporphyrinogen III ⇌ S-Adenosyl-L-homocysteine + proton + Precorrin 1 | cytosol | - | ECDEC8A_RS08190 | -
sirohydrochlorin dehydrogenase (NAD) | dihydrosirohydrochlorin + Nicotinamide adenine dinucleotide → proton + Nicotinamide adenine dinucleotide - reduced + sirohydrochlorin | cytosol | 1.3.1.76, 2.1.1.107 | 868170.3.3976_1_2.peg or 868170.3.3976_1_2.peg | -
sirohydrochlorin ferrochelatase | Fe2+ + sirohydrochlorin → 3 proton + Siroheme | cytosol | 2.1.1.107, 1.3.1.76, 4.99.1.4 | ECDEC8A_RS08190 | -
precorrin-5 C1-methyltransferase | S-Adenosyl-L-methionine + cobalt-precorrin 5 + Water → Acetaldehyde + S-Adenosyl-L-homocysteine + cobalt-precorrin 6 + proton | cytosol | 2.1.1.- | - | -
Oxygen Independent coproporphyrinogen-III oxidase | 2 S-Adenosyl-L-methionine + Coproporphyrinogen III → 2 Carbon dioxide + 2 5-Deoxyadenosine + 2 L-methionine + Protoporphyrinogen IX | cytosol | 1.3.99.22 | ECDEC8A_RS05565 | -
protoporphyrinogen oxidase (anaerobic) | 3 Fumarate + Protoporphyrinogen IX → Protoporphyrin + 3 Succinate | cytosol | 1.3.3.4 | ECDEC8A_RS05650 | -
cob(II)yrinic acid a,c-diamide reductase | 2 Cob(II)yrinate a,c diamide + Nicotinamide adenine dinucleotide - reduced → 2 Cob(I)yrinate a,c diamide + proton + Nicotinamide adenine dinucleotide | cytosol | 1.16.8.1 | - | -
cob(I)yrinic acid a,c-diamide adenosyltransferase | ATP + Cob(I)yrinate a,c diamide + proton → Adenosyl cobyrinate diamide + triphosphate(5-) | cytosol | 2.5.1.17 | 868170.3.1562_29.peg or 868170.3.1563_29.peg | -
L threonine kinase | ATP + L-threonine → ADP + proton + L-Threonine O-3-phosphate | cytosol | 2.7.1.177 | - | -
alpha-ribazole 5-phosphate phosphatase | N1-(5-Phospho-alpha-D-ribosyl)-5,6-dimethylbenzimidazole + Water → hydrogenphosphate + N1-(alpha-D-ribosyl)-5,6-dimethylbenzimidazole | cytosol | 3.1.3.- | ECDEC8A_RS22030 | -

Genes: 868170.3.2435_35.peg, WP_001307158.1, 868170.3.1352.peg, ECDEC8A_RS0127120, WP_000951783.1, ECDEC8A_RS25205, 868170.3.2434_37.peg, ECDEC8A_RS05565, 868170.3.1562_29.peg, 868170.3.1563_29.peg, ECDEC8A_RS08190, ECDEC8A_RS05650, ECDEC8A_RS22030, 868170.3.3976_1_2.peg